Folate metabolism in Capnocytophaga sp oral taxon 335 str F0486
Subsystem of AGORA2 Capnocytophaga sp oral taxon 335 str F0486, a genome-scale metabolic model of Capnocytophaga sp oral taxon 335 str F0486, version 2.01. It holds 20 reactions and 12 genes.

- 4-amino-4-deoxychorismate → 4-Aminobenzoate + H+ + Pyruvate in the cytosol. 4-aminobenzoate synthase (EC 4.1.3.38), encoded by HMPREF1320_RS10265.
- 2-Amino-4-hydroxy-6-hydroxymethyl-7,8-dihydropteridine + 4-Aminobenzoate → Dihydropteroate + H2O in the cytosol. dihydropteroate synthase (EC 2.5.1.15), encoded by HMPREF1320_RS02330.
- ATP + Dihydropteroate + L-glutamate → ADP + 7,8-Dihydrofolate + H+ + phosphate in the cytosol. dihydrofolate synthase (EC 6.3.2.12), encoded by HMPREF1320_RS01235 and HMPREF1320_RS01235.
- 7,8-Dihydrofolate + NADP+ ⇌ Folate + NADPH in the cytosol. dihydrofolate reductase (EC 1.5.1.3), encoded by HMPREF1320_RS01120.
- 7,8-Dihydrofolate + H+ + NADPH ⇌ NADP+ + 5,6,7,8-Tetrahydrofolate in the cytosol. Dihydrofolate Reductase (EC 1.5.1.3), encoded by HMPREF1320_RS01120.
- ATP + L-glutamate + 5,6,7,8-Tetrahydrofolate → ADP + H+ + phosphate + Tetrahydrofolyl-[Glu](2) in the cytosol. TetrahydrofolateL-glutamate gamma-ligase (ADP-forming) (EC 6.3.2.17), encoded by HMPREF1320_RS01235 and HMPREF1320_RS01235.
- ATP + Formate + 5,6,7,8-Tetrahydrofolate → 10-Formyltetrahydrofolate + ADP + phosphate in the cytosol. Formate-Tetrahydrofolate Ligase (EC 6.3.2.17), encoded by HMPREF1320_RS09440.
- 10-Formyltetrahydrofolate + ATP + 4 L-glutamate → 10-formyltetrahydrofolate-[Glu](5) + ADP + 3 H2O + H+ + phosphate in the cytosol. Folylpolyglutamate Synthetase (10Fthf) (EC 6.3.2.17), encoded by HMPREF1320_RS01235 and HMPREF1320_RS01235.
- H2O + 5,10-Methenyltetrahydrofolate ⇌ 10-Formyltetrahydrofolate + H+ in the cytosol. Methenyltetrahydrofolate Cyclohydrolase (EC 3.5.4.9), encoded by HMPREF1320_RS09440 or (HMPREF1320_RS09010 and HMPREF1320_RS09010).
- 2-Amino-4-hydroxy-6-hydroxymethyl-7,8-dihydropteridine diphosphate + 4-Aminobenzoate → Dihydropteroate + Diphosphate in the cytosol. dihydropteroate synthase (EC 2.5.1.15), encoded by HMPREF1320_RS02330.
- 7,8-dihydroneopterin 3-triphosphate(4-) + 3 H2O → Dihydroneopterin + 2 H+ + 3 phosphate in the cytosol. alkaline phosphatase (Dihydroneopterin) (EC 3.1.3.1), encoded by HMPREF1320_RS05625.
- Dihydroneopterin → 2-Amino-4-hydroxy-6-hydroxymethyl-7,8-dihydropteridine + glycolaldehyde in the cytosol. dihydroneopterin aldolase (EC 4.1.2.25), encoded by HMPREF1320_RS00370.
- 2-Amino-4-hydroxy-6-hydroxymethyl-7,8-dihydropteridine + ATP → 2-Amino-4-hydroxy-6-hydroxymethyl-7,8-dihydropteridine diphosphate + AMP + H+ in the cytosol. 2-amino-4-hydroxy-6-hydroxymethyldihydropteridine diphosphokinase (EC 2.7.6.3), encoded by HMPREF1320_RS10740.
- 5-formyltetrahydrofolate(2-) + ATP → ADP + 5,10-Methenyltetrahydrofolate + phosphate in the cytosol. 5-Formethyltetrahydrofolate Cyclo-Ligase (EC 6.3.3.2), encoded by HMPREF1320_RS09090.
- 5,10-Methylenetetrahydrofolate + NADP+ ⇌ 5,10-Methenyltetrahydrofolate + NADPH in the cytosol. Methylenetetrahydrofolate Dehydrogenase (NADP) (EC 1.5.1.5), encoded by HMPREF1320_RS09010 and HMPREF1320_RS09010.
- 5-Methyltetrahydrofolate + NADP+ ⇌ 2 H+ + 5,10-Methylenetetrahydrofolate + NADPH in the cytosol. methylenetetrahydrofolate reductase NADPH2 (EC 1.5.1.20), encoded by HMPREF1320_RS04340.
- GTP + H2O → Formamidopyrimidine nucleoside triphosphate in the cytosol. GTP 7, 8-8, 9-Dihydrolase (EC 3.5.4.16), encoded by HMPREF1320_RS07635.
- Formamidopyrimidine nucleoside triphosphate + H2O → 2,5-Diaminopyrimidine nucleoside triphosphate + Formate + H+ in the cytosol. Formamidopyrimidine Nucleoside Triphosphate 7, 8-8, 9-Dihydrolase (EC 3.5.4.16), encoded by HMPREF1320_RS07635.
- 2,5-Diaminopyrimidine nucleoside triphosphate → 2,5-Diamino-6-(5-triphosphoryl-3,4-trihydroxy-2-oxopentyl)- amino-4-oxopyrimidine in the cytosol. GTP 7, 8-8, 9-Dihydrolase (EC 3.5.4.16), encoded by HMPREF1320_RS07635.
- 7,8-dihydroneopterin 3-triphosphate(4-) + H2O → 2,5-Diamino-6-(5-triphosphoryl-3,4-trihydroxy-2-oxopentyl)- amino-4-oxopyrimidine in the cytosol. 2-Amino-4-Hydroxy-6- (Erythro-1, 2, 3-Trihydroxypropyl) Dihydropteridine Triphosphate 7, 8-8, 9-Dihydrolase (EC 3.5.4.16), encoded by HMPREF1320_RS07635.